# Phenylalanine metabolism - Yersinia pestis Shasta
KEGG pathway ypv00360
Organism: Yersinia pestis Shasta (Prokaryotes > Bacteria > Enterobacteria > Yersinia)
Genes are placed on KEGG's reference pathway by orthology. The organism may not use every step.
Class: Metabolism > Amino acid metabolism

[Reactions]
- Phenylpyruvate <=> L-Phenylalanine. L-Phenylalanine + 2-Oxoglutarate <=> Phenylpyruvate + L-Glutamate (R00694, EC 2.6.1.1, 2.6.1.57, 2.6.1.9). Catalysed by aspartate aminotransferase: aspC (BZ15_2142); histidinol-phosphate aminotransferase: hisC (BZ15_2005); aromatic-amino-acid transaminase: tyrB (BZ15_3251).
- D-Phenylalanine => Phenylpyruvate. D-Phenylalanine + H2O + Quinone <=> Phenylpyruvate + Ammonia + Hydroquinone (R01374, EC 1.4.5.1). Catalysed by D-amino-acid dehydrogenase: BZ15_1392.
- L-Phenylalanine => 2-Phenylacetamide. L-Phenylalanine + Oxygen <=> 2-Phenylacetamide + CO2 (R00698, EC 1.11.1.21). Catalysed by catalase-peroxidase: katG (BZ15_204).
- L-Phenylalanine => Phenethylamine. L-Phenylalanine <=> Phenethylamine + CO2 (R00699, EC 4.1.1.28). Catalysed by aromatic-L-amino-acid/L-tryptophan decarboxylase: BZ15_2363.
